Mergem of iYO844 translated to bigg (mergem v1.1.0) (felipeg210303/B.-subtilis-FBA): Fructose and mannose metabolism
Organism: Bacillus subtilis subsp. subtilis str. 168
4 reactions and 5 genes.
The model file names no subsystems; reactions are grouped by the subsystem or pathway that their identifiers have in BiGG, VMH, KEGG or MetaCyc, so a group may be only a fragment of its pathway.

1. D Fructose 1 phosphate D glyceraldehyde 3 phosphate lyase (FPGPL), EC 4.1.2.13
   D-Fructose 1-phosphate <-> Dihydroxyacetone phosphate + D-Glyceraldehyde  (cytosol)
   Genes: fbaA [BSU37120] or iolJ [BSU39670]

2. Mannose-6-phosphate isomerase (MPAKI), EC 5.3.1.8
   D-Mannose 6-phosphate <-> D-Fructose 6-phosphate  (cytosol)
   Genes: manA [BSU12020] or pmiA [BSU35790]

3. L-rhamnose transport via proton symport (R_RMNt)
   H+ [extracellular space] + L-Rhamnose [extracellular space] -> H+ [cytosol] + L-Rhamnose [cytosol]

4. D sorbitol dehydrogenase  D fructose producing (SBTD_D), EC 1.1.1.14, 1.1.1.15
   NAD+ + D-Sorbitol -> D-Fructose + H+ + NADH  (cytosol)
   Genes: gutB [BSU06150]